One subsystem of KBase model GCF_000195735.1, a genome-scale metabolic model of Rickettsia prowazekii str. Madrid E: 3 reactions and 1 gene.
The model file names no subsystems; reactions are grouped by the subsystem or pathway that their identifiers have in BiGG, VMH, KEGG or MetaCyc, so a group may be only a fragment of its pathway.

reaction | equation | compartment | EC | gene rule | PMID
(R)-3-Hydroxybutanoyl-CoA:NADP+ oxidoreductase | NADP + (R)-3-Hydroxybutanoyl-CoA <=> NADPH + H+ + Acetoacetyl-CoA | cytosol | 1.1.1.36 | RP035 | -
glycolaldehyde:NAD+ oxidoreductase | H2O + NAD + Glycolaldehyde => NADH + 2 H+ + Glycolate | cytosol | 1.2.1.21 | - | -
glycine synthase | NADH + CO2 + NH3 + 5-10-Methylenetetrahydrofolate => NAD + Glycine + Tetrahydrofolate | cytosol | 1.4.4.2, 1.8.1.4, 2.1.2.10 | - | -

Subsystem: Glyoxylate and dicarboxylate metabolism